One subsystem of KBase model GCF_001514435.1, a genome-scale metabolic model of Streptococcus thermophilus: 10 reactions and 11 genes.
The model file names no subsystems; reactions are grouped by the subsystem or pathway that their identifiers have in BiGG, VMH, KEGG or MetaCyc, so a group may be only a fragment of its pathway.

1. L-Alanine:NAD+ oxidoreductase (deaminating), EC 1.4.1.1
   H2O + NAD + L-Alanine <-> NADH + NH3 + Pyruvate + H+  (cytosol)
   Genes: AVT04_RS02150 and AVT04_RS02155

2. 2-(Nomega-L-arginino)succinate arginine-lyase (fumarate-forming), EC 4.3.2.1
   L-Argininosuccinate <-> L-Arginine + Fumarate  (cytosol)
   Genes: AVT04_RS06005

3. L-Aspartate ammonia-lyase, EC 3.5.1.38, 4.3.1.1
   NH3 + Fumarate -> L-Aspartate  (cytosol)

4. L-Aspartate:ammonia ligase (AMP-forming), EC 6.3.1.1, 6.3.5.4
   ATP + NH3 + L-Aspartate -> PPi + AMP + 2 H+ + L-Asparagine  (cytosol)
   Genes: AVT04_RS02960

5. L-Asparagine amidohydrolase, EC 3.5.1.1, 3.5.1.38
   H2O + L-Asparagine -> NH3 + L-Aspartate  (cytosol)
   Genes: AVT04_RS06450

6. L-Aspartate:2-oxoglutarate aminotransferase, EC 2.6.1.1
   2-Oxoglutarate + L-Aspartate <-> L-Glutamate + Oxaloacetate  (cytosol)
   Genes: AVT04_RS07540 and AVT04_RS00945

7. L-glutamine:D-fructose-6-phosphate isomerase (deaminating), EC 2.6.1.16
   L-Glutamine + D-fructose-6-phosphate <-> L-Glutamate + D-Glucosamine phosphate  (cytosol)
   Genes: AVT04_RS00715

8. L-Glutamate:ammonia ligase (ADP-forming), EC 6.3.1.2
   ATP + NH3 + L-Glutamate -> ADP + Phosphate + L-Glutamine + H+  (cytosol)
   Genes: AVT04_RS06195

9. L-Glutamate:NADP+ oxidoreductase (deaminating), EC 1.4.1.3, 1.4.1.4
   H2O + NADP + L-Glutamate <-> NADPH + NH3 + 2-Oxoglutarate + H+  (cytosol)
   Genes: AVT04_RS02735

10. L-Citrulline:L-aspartate ligase (AMP-forming), EC 6.3.4.5
   ATP + L-Aspartate + Citrulline <-> PPi + AMP + 2 H+ + L-Argininosuccinate  (cytosol)
   Genes: AVT04_RS06000

Genes: AVT04_RS06005, AVT04_RS02960, AVT04_RS00715, AVT04_RS06195, AVT04_RS02735, AVT04_RS02150, AVT04_RS02155, AVT04_RS07540, AVT04_RS00945, AVT04_RS06000, AVT04_RS06450

Subsystem: Alanine, aspartate and glutamate metabolism